SRR9206082.asm1 (Gibbons-Lab/2021_microbiome_course_data): Citric Acid Cycle
Organism: an organism or community that the file does not name
16 reactions and 21 genes.
The model file names no subsystems; reactions are grouped by the subsystem or pathway that their identifiers have in BiGG, VMH, KEGG or MetaCyc, so a group may be only a fragment of its pathway.

reaction | equation | compartment | EC | gene rule | PMID
Oxoglutarate dehydrogenase (dihydrolipoamide S-succinyltransferase) | CoA + S Succinyldihydrolipoamide => Dihydrolipoamide + Succinyl-CoA | cytosol | 2.3.1.61 | k141_533_29 | -
Succinyl-CoA synthetase (ADP-forming) | ATP + CoA + Succinate <=> ADP + Phosphate + Succinyl-CoA | cytosol | 6.2.1.5 | k141_492_11 or (k141_404_442 and k141_404_443) | -
FRD | FADH2 + Fumarate => FAD + Succinate | cytosol | 1.3.5.1 | k141_492_20 | -
Fumarate reductase | Fumarate + Menaquinol 8 => Menaquinone 8 + Succinate | cytosol | - | k141_492_20 | -
Fumarate reductase | 2-Demethylmenaquinol 8 + Fumarate => 2-Demethylmenaquinone 8 + Succinate | cytosol | 1.3.99.1 | k141_492_20 | -
Fumarase | Fumarate + H2O <=> L-Malate | cytosol | 4.2.1.2 | k141_1211_64 or k141_377_98 | -
Malate dehydrogenase | L-Malate + NAD+ <=> H+ + NADH + Oxaloacetate | cytosol | 1.1.1.299, 1.1.1.37 | k141_456_79 | -
Citrate synthase | Acetyl-CoA + H2O + Oxaloacetate => Citrate + CoA + H+ | cytosol | 2.3.3.1, 2.3.3.16, 2.3.3.3 | k141_203_48 | -
Aconitate hydratase | Citrate <=> Isocitrate | cytosol | 4.2.1.3 | k141_203_50 or (k141_383_3 and k141_383_4) | -
Aconitase (half-reaction B, Isocitrate hydro-lyase) | Cis-Aconitate + H2O <=> Isocitrate | cytosol | 4.2.1.3 | k141_203_50 | -
Isocitrate dehydrogenase (NADP) | Isocitrate + NADP+ <=> 2-Oxoglutarate + CO2 + NADPH | cytosol | 1.1.1.42 | k141_203_49 | -
2-Oxogluterate dehydrogenase | 2-Oxoglutarate + CoA + NAD+ => CO2 + NADH + Succinyl-CoA | cytosol | 1.2.1.52, 1.2.4.2, 1.8.1.4, 2.3.1.61 | k141_1034_31 or k141_492_18 or (k141_492_18 and k141_533_29) or (k141_533_27 and k141_533_29) | -
MNXR84838 | 2-Oxoglutarate + CoA + 2 Oxidized ferredoxin => CO2 + 2 Reduced ferredoxin + H+ + Succinyl-CoA | cytosol | - | k141_910_78 and k141_910_79 | -
2 oxoglutarate decarboxylase | 2-Oxoglutarate + H+ => CO2 + Succinic semialdehyde | cytosol | 4.1.1.71 | k141_383_42 or k141_782_21 | -
Aconitase (half-reaction A, Citrate hydro-lyase) | Citrate <=> Cis-Aconitate + H2O | cytosol | 4.2.1.3 | k141_203_50 | -
Succinate dehydrogenase | FADH2 + Fumarate => FAD + Succinate | cytosol | 1.3.5.1 | k141_399_95 or k141_492_20 | -